Cardiolipin Biosynthesis CL(16:0/22:6(4Z,7Z,10Z,13Z,16Z,19Z)/22:5(4Z,7Z,10Z,13Z,16Z)/18:0) (PW209959)

Organism: Homo sapiens
Category: Metabolic

Summary:
Cardiolipin (CL) is an important component of the inner mitochondrial membrane where it constitutes about 20% of the total lipid composition. It is essential for the optimal function of numerous enzymes that are involved in mitochondrial energy metabolism (Wikipedia). Cardiolipin biosynthesis occurs mainly in the mitochondria, but there also exists an alternative synthesis route for CDP-diacylglycerol that takes place in the endoplasmic reticulum. This second route may supplement this pathway. All membrane-localized enzymes are coloured dark green in the image. First, dihydroxyacetone phosphate (or glycerone phosphate) from glycolysis is used by the cytosolic enzyme glycerol-3-phosphate dehydrogenase [NAD(+)] to synthesize sn-glycerol 3-phosphate. Second, the mitochondrial outer membrane enzyme glycerol-3-phosphate acyltransferase esterifies an acyl-group to the sn-1 position of sn-glycerol 3-phosphate to form 1-acyl-sn-glycerol 3-phosphate (lysophosphatidic acid or LPA). Third, the enzyme 1-acyl-sn-glycerol-3-phosphate acyltransferase converts LPA into phosphatidic acid (PA or 1,2-diacyl-sn-glycerol 3-phosphate) by esterifying an acyl-group to the sn-2 position of the glycerol backbone. PA is then transferred to the inner mitochondrial membrane to continue cardiolipin synthesis. Fourth, magnesium-dependent phosphatidate cytidylyltransferase catalyzes the conversion of PA into CDP-diacylglycerol. Fifth, CDP-diacylglycerol--glycerol-3-phosphate 3-phosphatidyltransferase synthesizes phosphatidylglycerophosphate (PGP). Sixth, phosphatidylglycerophosphatase and protein-tyrosine phosphatase dephosphorylates PGP to form phosphatidylglycerol (PG). Last, cardiolipin synthase catalyzes the synthesis of cardiolipin by transferring a phosphatidyl group from a second CDP-diacylglycerol to PG. It requires a divalent metal cation cofactor.

Proteins:
Glycerol-3-phosphate dehydrogenase [NAD(+)], cytoplasmic (GPD1, P21695); 1-Acyl-sn-glycerol-3-phosphate acyltransferase epsilon (AGPAT5, Q9NUQ2); Phosphatidate cytidylyltransferase 2 (CDS2, O95674); CDP-diacylglycerol--glycerol-3-phosphate 3-phosphatidyltransferase, mitochondrial (PGS1, Q32NB8); Phosphatidylglycerophosphatase and protein-tyrosine phosphatase 1 (PTPMT1, Q8WUK0); Cardiolipin synthase (CRLS1, Q9UJA2); Glycerol-3-phosphate acyltransferase

Genes in the diagram:
GPAM

Metabolites:
CDP-DG(16:0/22:6(4Z,7Z,10Z,13Z,16Z,19Z)); CDP-DG(22:5(4Z,7Z,10Z,13Z,16Z)/18:0); Coenzyme A; Cytidine monophosphate; Cytidine triphosphate; Dihydroxyacetone phosphate; Docosahexaenoyl-CoA; Glycerol 3-phosphate; Hydrogen Ion; LysoPA(16:0/0:0); NAD; NADH; PA(16:0/22:6(4Z,7Z,10Z,13Z,16Z,19Z)); PG(16:0/16:0); PGP(16:0/22:6(4Z,7Z,10Z,13Z,16Z,19Z)); Phosphate; Pyrophosphate; Water

Reactions among these elements:
1. Dihydroxyacetone phosphate + NADH => Glycerol 3-phosphate + NAD; catalysed by Glycerol-3-phosphate dehydrogenase [NAD(+)], cytoplasmic (GPD1)
2. LysoPA(16:0/0:0) + Docosahexaenoyl-CoA => PA(16:0/22:6(4Z,7Z,10Z,13Z,16Z,19Z)) + Coenzyme A; catalysed by 1-Acyl-sn-glycerol-3-phosphate acyltransferase epsilon (AGPAT5)
3. Cytidine triphosphate + PA(16:0/22:6(4Z,7Z,10Z,13Z,16Z,19Z)) => Pyrophosphate + CDP-DG(16:0/22:6(4Z,7Z,10Z,13Z,16Z,19Z)); catalysed by Phosphatidate cytidylyltransferase 2 (CDS2)
4. CDP-DG(16:0/22:6(4Z,7Z,10Z,13Z,16Z,19Z)) + Glycerol 3-phosphate => PGP(16:0/22:6(4Z,7Z,10Z,13Z,16Z,19Z)) + Cytidine monophosphate; catalysed by CDP-diacylglycerol--glycerol-3-phosphate 3-phosphatidyltransferase, mitochondrial (PGS1)

References:
PMID 16678169, PMID 21173190, PMID 22409430, PMID 16460752